One subsystem of AGORA2 Escherichia coli EC4437, a genome-scale metabolic model of Escherichia coli EC4437, version 2.01: 4 reactions and 7 genes.

- (R)-5-Diphosphomevalonate + ATP => ADP + Carbon dioxide + Isopentenyl diphosphate + hydrogenphosphate in the cytosol. Diphosphomevalonate Decarboxylase, Cytosol, encoded by WP_000137640.1.
- Isopentenyl diphosphate <=> Dimethylallyl diphosphate in the cytosol. Isopentenyl-Diphosphate D-Isomerase (EC 5.3.3.2), encoded by ECEC4437_RS07335 or WP_001192814.1.
- Farnesyl diphosphate <=> alpha-Farnesene + Diphosphate in the cytosol. (2E,6E)-farnesyl-diphosphate diphosphate-lyase(alpha-farnesene-forming), encoded by ECEC4437_RS10335 or WP_001297933.1.
- ATP + (R)-mevalonate => (R)-5-phosphonatomevalonate(3-) + ADP + proton in the cytosol. Mevalonate Kinase (ATP) Cytosol, encoded by ECEC4437_RS09805 or WP_001219315.1.

Subsystem: Squalene and cholesterol synthesis